modelPP_COL (edkerk/pcSecYeastSpecies): Reactions with no subsystem (part 25 of 117)
Organism: Komagataella phaffii GS115
18080 reactions and 849 genes.

reaction | equation | compartment | EC | gene rule | PMID
PAS_chr1-4_0394_OG_M1_M8_GNG_G4_GOG_G1 Mature | PAS_chr1-4_0394_OG_M1_M8_GNG_G4_GOG_G1 -> PAS_chr1-4_0394_OG_M1_M8_GNG_G4_GOG_G1_mature | Golgi | - | - | -
PAS chr1-4 0394 OG M1 M8 GLNG Golgi N linked glycosylation II sec Mnn2pB complex | 0.2 GDP-D-mannose + PAS_chr1-4_0394_OG_M1_M8_GNG_G3 -> 0.2 GDP + PAS_chr1-4_0394_OG_M1_M8_GNG_G4 | Golgi | - | - | -
PAS chr1-4 0394 OG M1 M8 GLNG Golgi N linked glycosylation II sec Mnn2pC complex | 0.2 GDP-D-mannose + PAS_chr1-4_0394_OG_M1_M8_GNG_G3 -> 0.2 GDP + PAS_chr1-4_0394_OG_M1_M8_GNG_G4 | Golgi | - | - | -
PAS_chr1-4_0417_degradation_misfolding_c | PAS_chr1-4_0417_misfolding -> PAS_chr1-4_0417_subunit | cytoplasm | - | - | -
r_PAS_chr1-4_0417_subunit_degradation | 713 H2O + 713 ATP + PAS_chr1-4_0417_subunit -> 713 H+ + 713 Phosphate + 14 L-Glutamine + 33 L-Glutamate + 713 ADP + 11 L-Methionine + 39 L-Serine + 32 L-Alanine + 36 L-Aspartate + 30 Glycine + 22 L-Asparagine + 23 L-Arginine + 10 L-Tryptophan + 33 L-Phenylalanine + 48 L-Lysine + 22 L-Tyrosine + 26 L-Threonine + 3 L-Cysteine + 49 L-Leucine + 9 L-Histidine + 40 L-Valine + 25 L-Proline + 45 L-Isoleucine | cytoplasm | - | - | -
PAS chr1-4 0417 M8 GLNG Golgi N linked glycosylation I sec Och1p complex | GDP-D-mannose + PAS_chr1-4_0417_M8 -> GDP + PAS_chr1-4_0417_M8_GNG_G1 | Golgi | - | - | -
PAS chr1-4 0417 M8 GLNG Golgi N linked glycosylation II sec MPOLI complex | 1.8 GDP-D-mannose + PAS_chr1-4_0417_M8_GNG_G1 -> 1.8 GDP + PAS_chr1-4_0417_M8_GNG_G2 | Golgi | - | - | -
PAS chr1-4 0417 M8 GLNG Golgi N linked glycosylation III sec MPoLII complex | 6 GDP-D-mannose + PAS_chr1-4_0417_M8_GNG_G2 -> 6 GDP + PAS_chr1-4_0417_M8_GNG_G3 | Golgi | - | - | -
PAS chr1-4 0417 M8 GLNG Golgi N linked glycosylation II sec Mnn2pA complex | 0.2 GDP-D-mannose + PAS_chr1-4_0417_M8_GNG_G3 -> 0.2 GDP + PAS_chr1-4_0417_M8_GNG_G4 | Golgi | - | - | -
PAS_chr1-4_0417_M8_GNG_G4 Mature | PAS_chr1-4_0417_M8_GNG_G4 -> PAS_chr1-4_0417_M8_GNG_G4_mature | Golgi | - | - | -
PAS chr1-4 0417 M8 GLNG Golgi N linked glycosylation II sec Mnn2pB complex | 0.2 GDP-D-mannose + PAS_chr1-4_0417_M8_GNG_G3 -> 0.2 GDP + PAS_chr1-4_0417_M8_GNG_G4 | Golgi | - | - | -
PAS chr1-4 0417 M8 GLNG Golgi N linked glycosylation II sec Mnn2pC complex | 0.2 GDP-D-mannose + PAS_chr1-4_0417_M8_GNG_G3 -> 0.2 GDP + PAS_chr1-4_0417_M8_GNG_G4 | Golgi | - | - | -
PAS_chr1-4_0420 folding into m | PAS_chr1-4_0420_peptide -> PAS_chr1-4_0420_folding | mitochondrion | - | - | -
PAS_chr1-4_0420 Misfolding | PAS_chr1-4_0420_folding -> PAS_chr1-4_0420_misfolding | mitochondrion | - | - | -
PAS_chr1-4_0420 Misfolding | PAS_chr1-4_0420_misfolding -> PAS_chr1-4_0420_subunit | mitochondrion | - | - | -
PAS_chr1-4_0421 folding into n | PAS_chr1-4_0421_peptide -> PAS_chr1-4_0421_folding | nucleus | - | - | -
PAS_chr1-4_0421 Misfolding | PAS_chr1-4_0421_folding -> PAS_chr1-4_0421_misfolding | nucleus | - | - | -
PAS_chr1-4_0421 Misfolding | PAS_chr1-4_0421_misfolding -> PAS_chr1-4_0421_subunit | nucleus | - | - | -
PAS_chr1-4_0423 folding into m | PAS_chr1-4_0423_peptide -> PAS_chr1-4_0423_folding | mitochondrion | - | - | -
PAS_chr1-4_0423 Misfolding | PAS_chr1-4_0423_folding -> PAS_chr1-4_0423_misfolding | mitochondrion | - | - | -
PAS_chr1-4_0423 Misfolding | PAS_chr1-4_0423_misfolding -> PAS_chr1-4_0423_subunit | mitochondrion | - | - | -
PAS_chr1-4_0425 folding into m | PAS_chr1-4_0425_peptide -> PAS_chr1-4_0425_folding | mitochondrion | - | - | -
PAS_chr1-4_0425 Misfolding | PAS_chr1-4_0425_folding -> PAS_chr1-4_0425_misfolding | mitochondrion | - | - | -
PAS_chr1-4_0425 Misfolding | PAS_chr1-4_0425_misfolding -> PAS_chr1-4_0425_subunit | mitochondrion | - | - | -
PAS_chr1-4_0426_degradation_misfolding_c | PAS_chr1-4_0426_misfolding -> PAS_chr1-4_0426_subunit | cytoplasm | - | - | -
r_PAS_chr1-4_0426_subunit_degradation | 378 H2O + 378 ATP + PAS_chr1-4_0426_subunit -> 378 H+ + 378 Phosphate + 11 L-Glutamine + 18 L-Glutamate + 378 ADP + 3 L-Methionine + 29 L-Serine + 28 L-Alanine + 31 L-Aspartate + 23 Glycine + 13 L-Asparagine + 7 L-Arginine + 8 L-Tryptophan + 15 L-Phenylalanine + 12 L-Lysine + 12 L-Tyrosine + 12 L-Threonine + 4 L-Cysteine + 24 L-Leucine + L-Histidine + 19 L-Valine + 9 L-Proline + 13 L-Isoleucine | cytoplasm | - | - | -
PAS chr1-4 0426 M8 GLNG Golgi N linked glycosylation I sec Och1p complex | GDP-D-mannose + PAS_chr1-4_0426_M8 -> GDP + PAS_chr1-4_0426_M8_GNG_G1 | Golgi | - | - | -
PAS chr1-4 0426 M8 GLNG Golgi N linked glycosylation II sec MPOLI complex | 1.8 GDP-D-mannose + PAS_chr1-4_0426_M8_GNG_G1 -> 1.8 GDP + PAS_chr1-4_0426_M8_GNG_G2 | Golgi | - | - | -
PAS chr1-4 0426 M8 GLNG Golgi N linked glycosylation III sec MPoLII complex | 6 GDP-D-mannose + PAS_chr1-4_0426_M8_GNG_G2 -> 6 GDP + PAS_chr1-4_0426_M8_GNG_G3 | Golgi | - | - | -
PAS chr1-4 0426 M8 GLNG Golgi N linked glycosylation II sec Mnn2pA complex | 0.2 GDP-D-mannose + PAS_chr1-4_0426_M8_GNG_G3 -> 0.2 GDP + PAS_chr1-4_0426_M8_GNG_G4 | Golgi | - | - | -
PAS_chr1-4_0426_M8_GNG_G4 Mature | PAS_chr1-4_0426_M8_GNG_G4 -> PAS_chr1-4_0426_M8_GNG_G4_mature | Golgi | - | - | -
PAS chr1-4 0426 M8 GLNG Golgi N linked glycosylation II sec Mnn2pB complex | 0.2 GDP-D-mannose + PAS_chr1-4_0426_M8_GNG_G3 -> 0.2 GDP + PAS_chr1-4_0426_M8_GNG_G4 | Golgi | - | - | -
PAS chr1-4 0426 M8 GLNG Golgi N linked glycosylation II sec Mnn2pC complex | 0.2 GDP-D-mannose + PAS_chr1-4_0426_M8_GNG_G3 -> 0.2 GDP + PAS_chr1-4_0426_M8_GNG_G4 | Golgi | - | - | -
PAS_chr1-4_0441_degradation_misfolding_c | PAS_chr1-4_0441_misfolding -> PAS_chr1-4_0441_subunit | cytoplasm | - | - | -
r_PAS_chr1-4_0441_subunit_degradation | 900 H2O + 900 ATP + PAS_chr1-4_0441_subunit -> 900 H+ + 900 Phosphate + 24 L-Glutamine + 42 L-Glutamate + 900 ADP + 15 L-Methionine + 48 L-Serine + 41 L-Alanine + 47 L-Aspartate + 47 Glycine + 38 L-Asparagine + 26 L-Arginine + 11 L-Tryptophan + 36 L-Phenylalanine + 41 L-Lysine + 31 L-Tyrosine + 41 L-Threonine + 12 L-Cysteine + 47 L-Leucine + 27 L-Histidine + 42 L-Valine + 38 L-Proline + 40 L-Isoleucine | cytoplasm | - | - | -
PAS chr1-4 0441 M8 GLNG Golgi N linked glycosylation I sec Och1p complex | 2 GDP-D-mannose + PAS_chr1-4_0441_M8 -> 2 GDP + PAS_chr1-4_0441_M8_GNG_G1 | Golgi | - | - | -
PAS chr1-4 0441 M8 GLNG Golgi N linked glycosylation II sec MPOLI complex | 3.6 GDP-D-mannose + PAS_chr1-4_0441_M8_GNG_G1 -> 3.6 GDP + PAS_chr1-4_0441_M8_GNG_G2 | Golgi | - | - | -
PAS chr1-4 0441 M8 GLNG Golgi N linked glycosylation III sec MPoLII complex | 12 GDP-D-mannose + PAS_chr1-4_0441_M8_GNG_G2 -> 12 GDP + PAS_chr1-4_0441_M8_GNG_G3 | Golgi | - | - | -
PAS chr1-4 0441 M8 GLNG Golgi N linked glycosylation II sec Mnn2pA complex | 0.4 GDP-D-mannose + PAS_chr1-4_0441_M8_GNG_G3 -> 0.4 GDP + PAS_chr1-4_0441_M8_GNG_G4 | Golgi | - | - | -
PAS_chr1-4_0441_M8_GNG_G4 Mature | PAS_chr1-4_0441_M8_GNG_G4 -> PAS_chr1-4_0441_M8_GNG_G4_mature | Golgi | - | - | -
PAS chr1-4 0441 M8 GLNG Golgi N linked glycosylation II sec Mnn2pB complex | 0.4 GDP-D-mannose + PAS_chr1-4_0441_M8_GNG_G3 -> 0.4 GDP + PAS_chr1-4_0441_M8_GNG_G4 | Golgi | - | - | -
PAS chr1-4 0441 M8 GLNG Golgi N linked glycosylation II sec Mnn2pC complex | 0.4 GDP-D-mannose + PAS_chr1-4_0441_M8_GNG_G3 -> 0.4 GDP + PAS_chr1-4_0441_M8_GNG_G4 | Golgi | - | - | -
PAS_chr1-4_0445 folding into m | PAS_chr1-4_0445_peptide -> PAS_chr1-4_0445_folding | mitochondrion | - | - | -
PAS_chr1-4_0445 Misfolding | PAS_chr1-4_0445_folding -> PAS_chr1-4_0445_misfolding | mitochondrion | - | - | -
PAS_chr1-4_0445 Misfolding | PAS_chr1-4_0445_misfolding -> PAS_chr1-4_0445_subunit | mitochondrion | - | - | -
PAS chr1-4 0448 ERAD misfold sec Kar2p complex | 5 ATP + 5 H2O + PAS_chr1-4_0448 -> 5 ADP + 5 Phosphate + 5 H+ + PAS_chr1-4_0448_misf | endoplasmic reticulum | - | - | -
PAS_chr1-4_0448_ERAD2B | PAS_chr1-4_0448_misf -> PAS_chr1-4_0448_misf_G1 | endoplasmic reticulum | - | - | -
PAS_chr1-4_0448_ER no real function3 | PAS_chr1-4_0448_misf_G1 -> PAS_chr1-4_0448_misf_G2 | endoplasmic reticulum | - | - | -
PAS_chr1-4_0448_ER no real function4 | PAS_chr1-4_0448_misf_G2 -> PAS_chr1-4_0448_misf_G3 | endoplasmic reticulum | - | - | -
PAS chr1-4 0448 GPImisfoldII | PAS_chr1-4_0448_misf_G3 -> PAS_chr1-4_0448_misf_G4 | endoplasmic reticulum | - | - | -
PAS_chr1-4_0448_Survaliancecplx formation of misfoled protein_Yos9p_Hrd3p_Hrd1p_Usa1p_Der1p | PAS_chr1-4_0448_misf_G4 -> PAS_chr1-4_0448_misf_G5 | endoplasmic reticulum | - | - | -
PAS_chr1-4_0448_cycle_accumulation | PAS_chr1-4_0448_misf -> PAS_chr1-4_0448_misf2 | endoplasmic reticulum | - | - | -
PAS chr1-4 0448 cycle accumulation sec acc kar2p complex | 50 ATP + 50 H2O + PAS_chr1-4_0448_misf2 -> 50 ADP + 50 Phosphate + 50 H+ + PAS_chr1-4_0448_misfolding_acc | endoplasmic reticulum | - | - | -
PAS chr1-4 0448 ERAD sec Dsk2p Rad23p Uba1p complex | PAS_chr1-4_0448_misf_G6 -> PAS_chr1-4_0448_misfolding | cytoplasm | - | - | -
PAS_chr1-4_0448_degradation_misfolding_c | PAS_chr1-4_0448_misfolding -> PAS_chr1-4_0448_subunit | cytoplasm | - | - | -
r_PAS_chr1-4_0448_subunit_degradation | 223 H2O + 223 ATP + PAS_chr1-4_0448_subunit -> 223 H+ + 223 Phosphate + 9 L-Glutamine + 11 L-Glutamate + 223 ADP + L-Methionine + 10 L-Serine + 6 L-Alanine + 12 L-Aspartate + 11 Glycine + 12 L-Asparagine + 6 L-Arginine + 8 L-Phenylalanine + 18 L-Lysine + 5 L-Tyrosine + 10 L-Threonine + L-Cysteine + 23 L-Leucine + 2 L-Histidine + 13 L-Valine + 3 L-Proline + 12 L-Isoleucine | cytoplasm | - | - | -
PAS_chr1-4_0448_s_COPII_normal_ERGL1A_sec_Sec12p_Sar1p_Sec23p_Sec24p_Erv29p_Bet1p_Bos1p_complex Pre budding complex forming for soluble proteins | H2O + GTP + PAS_chr1-4_0448 -> Phosphate + H+ + GDP + PAS_chr1-4_0448_COP_coated | endoplasmic reticulum | - | - | -
PAS_chr1-4_0448_s_COPII_normal_ERGL1A_sec_Sec12p_Sar1p_Shl23p_Lst1p_Erv29p_Bet1p_Bos1p_complex Pre budding complex forming for soluble proteins | H2O + GTP + PAS_chr1-4_0448 -> Phosphate + H+ + GDP + PAS_chr1-4_0448_COP_coated | endoplasmic reticulum | - | - | -
PAS_chr1-4_0448 Mature | PAS_chr1-4_0448 -> PAS_chr1-4_0448_mature | Golgi | - | - | -
PAS_chr1-4_0448_mature_GLER3_final demand | PAS_chr1-4_0448_mature -> PAS_chr1-4_0448_folding | endoplasmic reticulum | - | - | -
PAS_chr1-4_0458 folding into m | PAS_chr1-4_0458_peptide -> PAS_chr1-4_0458_folding | mitochondrion | - | - | -
PAS_chr1-4_0458 Misfolding | PAS_chr1-4_0458_folding -> PAS_chr1-4_0458_misfolding | mitochondrion | - | - | -
PAS_chr1-4_0458 Misfolding | PAS_chr1-4_0458_misfolding -> PAS_chr1-4_0458_subunit | mitochondrion | - | - | -
PAS_chr1-4_0459 folding into p | PAS_chr1-4_0459_peptide -> PAS_chr1-4_0459_folding | peroxisome | - | - | -
PAS_chr1-4_0459 Misfolding | PAS_chr1-4_0459_folding -> PAS_chr1-4_0459_misfolding | peroxisome | - | - | -
PAS_chr1-4_0459 Misfolding | PAS_chr1-4_0459_misfolding -> PAS_chr1-4_0459_subunit | peroxisome | - | - | -
PAS_chr1-4_0465 folding into m | PAS_chr1-4_0465_peptide -> PAS_chr1-4_0465_folding | mitochondrion | - | - | -
PAS_chr1-4_0465 Misfolding | PAS_chr1-4_0465_folding -> PAS_chr1-4_0465_misfolding | mitochondrion | - | - | -
PAS_chr1-4_0465 Misfolding | PAS_chr1-4_0465_misfolding -> PAS_chr1-4_0465_subunit | mitochondrion | - | - | -
PAS_chr1-4_0468 folding into m | PAS_chr1-4_0468_peptide -> PAS_chr1-4_0468_folding | mitochondrion | - | - | -
PAS_chr1-4_0468 Misfolding | PAS_chr1-4_0468_folding -> PAS_chr1-4_0468_misfolding | mitochondrion | - | - | -
PAS_chr1-4_0468 Misfolding | PAS_chr1-4_0468_misfolding -> PAS_chr1-4_0468_subunit | mitochondrion | - | - | -
PAS chr1-4 0470 ERAD misfold sec Kar2p complex | 16 ATP + 16 H2O + PAS_chr1-4_0470 -> 16 ADP + 16 Phosphate + 16 H+ + PAS_chr1-4_0470_misf | endoplasmic reticulum | - | - | -
PAS_chr1-4_0470_ERAD2B | PAS_chr1-4_0470_misf -> PAS_chr1-4_0470_misf_G1 | endoplasmic reticulum | - | - | -
PAS_chr1-4_0470_ER no real function3 | PAS_chr1-4_0470_misf_G1 -> PAS_chr1-4_0470_misf_G2 | endoplasmic reticulum | - | - | -
PAS_chr1-4_0470_ER no real function4 | PAS_chr1-4_0470_misf_G2 -> PAS_chr1-4_0470_misf_G3 | endoplasmic reticulum | - | - | -
PAS chr1-4 0470 GPImisfoldII | PAS_chr1-4_0470_misf_G3 -> PAS_chr1-4_0470_misf_G4 | endoplasmic reticulum | - | - | -
PAS chr1-4 0470 sec Ubc6p Ubc7p Hrd1p Hrd3p Der1p complex | PAS_chr1-4_0470_misf_G4 -> PAS_chr1-4_0470_misf_G5 | endoplasmic reticulum | - | - | -
PAS_chr1-4_0470_ERADM2_sec_Ubc6p_Ubc7p_Doa10p_complex | PAS_chr1-4_0470_misf_G4 -> PAS_chr1-4_0470_misf_G5 | endoplasmic reticulum | - | - | -
PAS_chr1-4_0470_cycle_accumulation | PAS_chr1-4_0470_misf -> PAS_chr1-4_0470_misf2 | endoplasmic reticulum | - | - | -
PAS chr1-4 0470 cycle accumulation sec acc kar2p complex | 160 ATP + 160 H2O + PAS_chr1-4_0470_misf2 -> 160 ADP + 160 Phosphate + 160 H+ + PAS_chr1-4_0470_misfolding_acc | endoplasmic reticulum | - | - | -
PAS chr1-4 0470 ERAD sec Dsk2p Rad23p Uba1p complex | PAS_chr1-4_0470_misf_G6 -> PAS_chr1-4_0470_misfolding | cytoplasm | - | - | -
PAS_chr1-4_0470_degradation_misfolding_c | PAS_chr1-4_0470_misfolding -> PAS_chr1-4_0470_subunit | cytoplasm | - | - | -
r_PAS_chr1-4_0470_subunit_degradation | 781 H2O + 781 ATP + PAS_chr1-4_0470_subunit -> 781 H+ + 781 Phosphate + 20 L-Glutamine + 22 L-Glutamate + 781 ADP + 12 L-Methionine + 56 L-Serine + 22 L-Alanine + 24 L-Aspartate + 21 Glycine + 30 L-Asparagine + 18 L-Arginine + 12 L-Tryptophan + 36 L-Phenylalanine + 40 L-Lysine + 32 L-Tyrosine + 34 L-Threonine + 5 L-Cysteine + 95 L-Leucine + 12 L-Histidine + 38 L-Valine + 18 L-Proline + 55 L-Isoleucine | cytoplasm | - | - | -
PAS_chr1-4_0470_COPII_TransM_ERGL1B_sec_Sec12p_Sar1p_Sec23p_Sec24p_Bet1p_Bos1p_complex Pre budding complex forming for soluble proteins | H2O + GTP + PAS_chr1-4_0470 -> Phosphate + H+ + GDP + PAS_chr1-4_0470_COP_coated | endoplasmic reticulum | - | - | -
PAS_chr1-4_0470_COPII_TransM_ERGL1B_sec_Sec12p_Sar1p_Shl23p_Lst1p_Bet1p_Bos1p_complex Pre budding complex forming for soluble proteins | H2O + GTP + PAS_chr1-4_0470 -> Phosphate + H+ + GDP + PAS_chr1-4_0470_COP_coated | endoplasmic reticulum | - | - | -
PAS_chr1-4_0470 Mature | PAS_chr1-4_0470 -> PAS_chr1-4_0470_mature | Golgi | - | - | -
PAS chr1-4 0475 ERAD misfold sec Kar2p complex | 12 ATP + 12 H2O + PAS_chr1-4_0475 -> 12 ADP + 12 Phosphate + 12 H+ + PAS_chr1-4_0475_misf | endoplasmic reticulum | - | - | -
PAS_chr1-4_0475_ERAD2B | PAS_chr1-4_0475_misf -> PAS_chr1-4_0475_misf_G1 | endoplasmic reticulum | - | - | -
PAS_chr1-4_0475_ER no real function3 | PAS_chr1-4_0475_misf_G1 -> PAS_chr1-4_0475_misf_G2 | endoplasmic reticulum | - | - | -
PAS_chr1-4_0475_ER no real function4 | PAS_chr1-4_0475_misf_G2 -> PAS_chr1-4_0475_misf_G3 | endoplasmic reticulum | - | - | -
PAS chr1-4 0475 GPImisfoldII | PAS_chr1-4_0475_misf_G3 -> PAS_chr1-4_0475_misf_G4 | endoplasmic reticulum | - | - | -
PAS chr1-4 0475 sec Ubc6p Ubc7p Hrd1p Hrd3p Der1p complex | PAS_chr1-4_0475_misf_G4 -> PAS_chr1-4_0475_misf_G5 | endoplasmic reticulum | - | - | -
PAS_chr1-4_0475_ERADM2_sec_Ubc6p_Ubc7p_Doa10p_complex | PAS_chr1-4_0475_misf_G4 -> PAS_chr1-4_0475_misf_G5 | endoplasmic reticulum | - | - | -
PAS_chr1-4_0475_cycle_accumulation | PAS_chr1-4_0475_misf -> PAS_chr1-4_0475_misf2 | endoplasmic reticulum | - | - | -
PAS chr1-4 0475 cycle accumulation sec acc kar2p complex | 120 ATP + 120 H2O + PAS_chr1-4_0475_misf2 -> 120 ADP + 120 Phosphate + 120 H+ + PAS_chr1-4_0475_misfolding_acc | endoplasmic reticulum | - | - | -
PAS chr1-4 0475 ERAD sec Dsk2p Rad23p Uba1p complex | PAS_chr1-4_0475_misf_G6 -> PAS_chr1-4_0475_misfolding | cytoplasm | - | - | -
PAS_chr1-4_0475_degradation_misfolding_c | PAS_chr1-4_0475_misfolding -> PAS_chr1-4_0475_subunit | cytoplasm | - | - | -
r_PAS_chr1-4_0475_subunit_degradation | 614 H2O + 614 ATP + PAS_chr1-4_0475_subunit -> 614 H+ + 614 Phosphate + 19 L-Glutamine + 20 L-Glutamate + 614 ADP + 4 L-Methionine + 29 L-Serine + 26 L-Alanine + 17 L-Aspartate + 17 Glycine + 22 L-Asparagine + 21 L-Arginine + 12 L-Tryptophan + 44 L-Phenylalanine + 18 L-Lysine + 27 L-Tyrosine + 37 L-Threonine + 3 L-Cysteine + 52 L-Leucine + 7 L-Histidine + 31 L-Valine + 22 L-Proline + 46 L-Isoleucine | cytoplasm | - | - | -
PAS_chr1-4_0475_COPII_TransM_ERGL1B_sec_Sec12p_Sar1p_Sec23p_Sec24p_Bet1p_Bos1p_complex Pre budding complex forming for soluble proteins | H2O + GTP + PAS_chr1-4_0475 -> Phosphate + H+ + GDP + PAS_chr1-4_0475_COP_coated | endoplasmic reticulum | - | - | -
PAS_chr1-4_0475_COPII_TransM_ERGL1B_sec_Sec12p_Sar1p_Shl23p_Lst1p_Bet1p_Bos1p_complex Pre budding complex forming for soluble proteins | H2O + GTP + PAS_chr1-4_0475 -> Phosphate + H+ + GDP + PAS_chr1-4_0475_COP_coated | endoplasmic reticulum | - | - | -
PAS_chr1-4_0475 Mature | PAS_chr1-4_0475 -> PAS_chr1-4_0475_mature | Golgi | - | - | -
PAS chr1-4 0479 ERAD misfold sec Kar2p complex | 14 ATP + 14 H2O + PAS_chr1-4_0479 -> 14 ADP + 14 Phosphate + 14 H+ + PAS_chr1-4_0479_misf | endoplasmic reticulum | - | - | -
PAS_chr1-4_0479_ERAD2B | PAS_chr1-4_0479_misf -> PAS_chr1-4_0479_misf_G1 | endoplasmic reticulum | - | - | -
PAS_chr1-4_0479_ER no real function3 | PAS_chr1-4_0479_misf_G1 -> PAS_chr1-4_0479_misf_G2 | endoplasmic reticulum | - | - | -
PAS_chr1-4_0479_ER no real function4 | PAS_chr1-4_0479_misf_G2 -> PAS_chr1-4_0479_misf_G3 | endoplasmic reticulum | - | - | -
PAS chr1-4 0479 GPImisfoldII | PAS_chr1-4_0479_misf_G3 -> PAS_chr1-4_0479_misf_G4 | endoplasmic reticulum | - | - | -
PAS_chr1-4_0479_Survaliancecplx formation of misfoled protein_Yos9p_Hrd3p_Hrd1p_Usa1p_Der1p | PAS_chr1-4_0479_misf_G4 -> PAS_chr1-4_0479_misf_G5 | endoplasmic reticulum | - | - | -
PAS_chr1-4_0479_cycle_accumulation | PAS_chr1-4_0479_misf -> PAS_chr1-4_0479_misf2 | endoplasmic reticulum | - | - | -
PAS chr1-4 0479 cycle accumulation sec acc kar2p complex | 140 ATP + 140 H2O + PAS_chr1-4_0479_misf2 -> 140 ADP + 140 Phosphate + 140 H+ + PAS_chr1-4_0479_misfolding_acc | endoplasmic reticulum | - | - | -
PAS chr1-4 0479 ERAD sec Dsk2p Rad23p Uba1p complex | PAS_chr1-4_0479_misf_G6 -> PAS_chr1-4_0479_misfolding | cytoplasm | - | - | -
PAS_chr1-4_0479_degradation_misfolding_c | PAS_chr1-4_0479_misfolding -> PAS_chr1-4_0479_subunit | cytoplasm | - | - | -
r_PAS_chr1-4_0479_subunit_degradation | 748 H2O + 748 ATP + PAS_chr1-4_0479_subunit -> 748 H+ + 748 Phosphate + 12 L-Glutamine + 23 L-Glutamate + 748 ADP + 17 L-Methionine + 48 L-Serine + 57 L-Alanine + 16 L-Aspartate + 47 Glycine + 15 L-Asparagine + 23 L-Arginine + 13 L-Tryptophan + 38 L-Phenylalanine + 23 L-Lysine + 21 L-Tyrosine + 28 L-Threonine + 10 L-Cysteine + 64 L-Leucine + 8 L-Histidine + 49 L-Valine + 23 L-Proline + 42 L-Isoleucine | cytoplasm | - | - | -
PAS_chr1-4_0479_COPII_TransM_ERGL1B_sec_Sec12p_Sar1p_Sec23p_Sec24p_Bet1p_Bos1p_complex Pre budding complex forming for soluble proteins | H2O + GTP + PAS_chr1-4_0479 -> Phosphate + H+ + GDP + PAS_chr1-4_0479_COP_coated | endoplasmic reticulum | - | - | -
PAS_chr1-4_0479_COPII_TransM_ERGL1B_sec_Sec12p_Sar1p_Shl23p_Lst1p_Bet1p_Bos1p_complex Pre budding complex forming for soluble proteins | H2O + GTP + PAS_chr1-4_0479 -> Phosphate + H+ + GDP + PAS_chr1-4_0479_COP_coated | endoplasmic reticulum | - | - | -
PAS_chr1-4_0479 Mature | PAS_chr1-4_0479 -> PAS_chr1-4_0479_mature | Golgi | - | - | -
PAS_chr1-4_0487 folding into m | PAS_chr1-4_0487_peptide -> PAS_chr1-4_0487_folding | mitochondrion | - | - | -
PAS_chr1-4_0487 Misfolding | PAS_chr1-4_0487_folding -> PAS_chr1-4_0487_misfolding | mitochondrion | - | - | -
PAS_chr1-4_0487 Misfolding | PAS_chr1-4_0487_misfolding -> PAS_chr1-4_0487_subunit | mitochondrion | - | - | -
PAS_chr1-4_0514 folding into m | PAS_chr1-4_0514_peptide -> PAS_chr1-4_0514_folding | mitochondrion | - | - | -
PAS_chr1-4_0514 Misfolding | PAS_chr1-4_0514_folding -> PAS_chr1-4_0514_misfolding | mitochondrion | - | - | -
PAS_chr1-4_0514 Misfolding | PAS_chr1-4_0514_misfolding -> PAS_chr1-4_0514_subunit | mitochondrion | - | - | -
PAS_chr1-4_0538 folding into p | PAS_chr1-4_0538_peptide -> PAS_chr1-4_0538_folding | peroxisome | - | - | -
PAS_chr1-4_0538 Misfolding | PAS_chr1-4_0538_folding -> PAS_chr1-4_0538_misfolding | peroxisome | - | - | -
PAS_chr1-4_0538 Misfolding | PAS_chr1-4_0538_misfolding -> PAS_chr1-4_0538_subunit | peroxisome | - | - | -
PAS_chr1-4_0558 folding into m | PAS_chr1-4_0558_peptide -> PAS_chr1-4_0558_folding | mitochondrion | - | - | -
PAS_chr1-4_0558 Misfolding | PAS_chr1-4_0558_folding -> PAS_chr1-4_0558_misfolding | mitochondrion | - | - | -
PAS_chr1-4_0558 Misfolding | PAS_chr1-4_0558_misfolding -> PAS_chr1-4_0558_subunit | mitochondrion | - | - | -
PAS_chr1-4_0570 folding into vm | PAS_chr1-4_0570_peptide -> PAS_chr1-4_0570_folding | vacuolar membrane | - | - | -
PAS_chr1-4_0570 Misfolding | PAS_chr1-4_0570_folding -> PAS_chr1-4_0570_misfolding | vacuolar membrane | - | - | -
PAS_chr1-4_0570 Misfolding | PAS_chr1-4_0570_misfolding -> PAS_chr1-4_0570_subunit | vacuolar membrane | - | - | -
PAS_chr1-4_0575 folding into m | PAS_chr1-4_0575_peptide -> PAS_chr1-4_0575_folding | mitochondrion | - | - | -
PAS_chr1-4_0575 Misfolding | PAS_chr1-4_0575_folding -> PAS_chr1-4_0575_misfolding | mitochondrion | - | - | -
PAS_chr1-4_0575 Misfolding | PAS_chr1-4_0575_misfolding -> PAS_chr1-4_0575_subunit | mitochondrion | - | - | -
PAS_chr1-4_0593 folding into m | PAS_chr1-4_0593_peptide -> PAS_chr1-4_0593_folding | mitochondrion | - | - | -
PAS_chr1-4_0593 Misfolding | PAS_chr1-4_0593_folding -> PAS_chr1-4_0593_misfolding | mitochondrion | - | - | -
PAS_chr1-4_0593 Misfolding | PAS_chr1-4_0593_misfolding -> PAS_chr1-4_0593_subunit | mitochondrion | - | - | -
PAS_chr1-4_0601_degradation_misfolding_c | PAS_chr1-4_0601_misfolding -> PAS_chr1-4_0601_subunit | cytoplasm | - | - | -
r_PAS_chr1-4_0601_subunit_degradation | 729 H2O + 729 ATP + PAS_chr1-4_0601_subunit -> 729 H+ + 729 Phosphate + 11 L-Glutamine + 25 L-Glutamate + 729 ADP + 13 L-Methionine + 39 L-Serine + 48 L-Alanine + 19 L-Aspartate + 41 Glycine + 26 L-Asparagine + 18 L-Arginine + 24 L-Tryptophan + 39 L-Phenylalanine + 20 L-Lysine + 25 L-Tyrosine + 39 L-Threonine + 3 L-Cysteine + 47 L-Leucine + 5 L-Histidine + 41 L-Valine + 24 L-Proline + 55 L-Isoleucine | cytoplasm | - | - | -
PAS chr1-4 0601 M8 GLNG Golgi N linked glycosylation I sec Och1p complex | GDP-D-mannose + PAS_chr1-4_0601_M8 -> GDP + PAS_chr1-4_0601_M8_GNG_G1 | Golgi | - | - | -
PAS chr1-4 0601 M8 GLNG Golgi N linked glycosylation II sec MPOLI complex | 1.8 GDP-D-mannose + PAS_chr1-4_0601_M8_GNG_G1 -> 1.8 GDP + PAS_chr1-4_0601_M8_GNG_G2 | Golgi | - | - | -
PAS chr1-4 0601 M8 GLNG Golgi N linked glycosylation III sec MPoLII complex | 6 GDP-D-mannose + PAS_chr1-4_0601_M8_GNG_G2 -> 6 GDP + PAS_chr1-4_0601_M8_GNG_G3 | Golgi | - | - | -
PAS chr1-4 0601 M8 GLNG Golgi N linked glycosylation II sec Mnn2pA complex | 0.2 GDP-D-mannose + PAS_chr1-4_0601_M8_GNG_G3 -> 0.2 GDP + PAS_chr1-4_0601_M8_GNG_G4 | Golgi | - | - | -
PAS_chr1-4_0601_M8_GNG_G4 Mature | PAS_chr1-4_0601_M8_GNG_G4 -> PAS_chr1-4_0601_M8_GNG_G4_mature | Golgi | - | - | -
PAS chr1-4 0601 M8 GLNG Golgi N linked glycosylation II sec Mnn2pB complex | 0.2 GDP-D-mannose + PAS_chr1-4_0601_M8_GNG_G3 -> 0.2 GDP + PAS_chr1-4_0601_M8_GNG_G4 | Golgi | - | - | -
PAS chr1-4 0601 M8 GLNG Golgi N linked glycosylation II sec Mnn2pC complex | 0.2 GDP-D-mannose + PAS_chr1-4_0601_M8_GNG_G3 -> 0.2 GDP + PAS_chr1-4_0601_M8_GNG_G4 | Golgi | - | - | -
PAS_chr1-4_0615 folding into m | PAS_chr1-4_0615_peptide -> PAS_chr1-4_0615_folding | mitochondrion | - | - | -
PAS_chr1-4_0615 Misfolding | PAS_chr1-4_0615_folding -> PAS_chr1-4_0615_misfolding | mitochondrion | - | - | -
PAS_chr1-4_0615 Misfolding | PAS_chr1-4_0615_misfolding -> PAS_chr1-4_0615_subunit | mitochondrion | - | - | -
PAS_chr1-4_0617_degradation_misfolding_c | PAS_chr1-4_0617_misfolding -> PAS_chr1-4_0617_subunit | cytoplasm | - | - | -
r_PAS_chr1-4_0617_subunit_degradation | 761 H2O + 761 ATP + PAS_chr1-4_0617_subunit -> 761 H+ + 761 Phosphate + 26 L-Glutamine + 23 L-Glutamate + 761 ADP + 6 L-Methionine + 56 L-Serine + 25 L-Alanine + 35 L-Aspartate + 45 Glycine + 34 L-Asparagine + 29 L-Arginine + 8 L-Tryptophan + 33 L-Phenylalanine + 33 L-Lysine + 34 L-Tyrosine + 32 L-Threonine + 6 L-Cysteine + 64 L-Leucine + 11 L-Histidine + 40 L-Valine + 19 L-Proline + 28 L-Isoleucine | cytoplasm | - | - | -
PAS chr1-4 0617 M8 GLNG Golgi N linked glycosylation I sec Och1p complex | GDP-D-mannose + PAS_chr1-4_0617_M8 -> GDP + PAS_chr1-4_0617_M8_GNG_G1 | Golgi | - | - | -
PAS chr1-4 0617 M8 GLNG Golgi N linked glycosylation II sec MPOLI complex | 1.8 GDP-D-mannose + PAS_chr1-4_0617_M8_GNG_G1 -> 1.8 GDP + PAS_chr1-4_0617_M8_GNG_G2 | Golgi | - | - | -
PAS chr1-4 0617 M8 GLNG Golgi N linked glycosylation III sec MPoLII complex | 6 GDP-D-mannose + PAS_chr1-4_0617_M8_GNG_G2 -> 6 GDP + PAS_chr1-4_0617_M8_GNG_G3 | Golgi | - | - | -
PAS chr1-4 0617 M8 GLNG Golgi N linked glycosylation II sec Mnn2pA complex | 0.2 GDP-D-mannose + PAS_chr1-4_0617_M8_GNG_G3 -> 0.2 GDP + PAS_chr1-4_0617_M8_GNG_G4 | Golgi | - | - | -
PAS_chr1-4_0617_M8_GNG_G4 Mature | PAS_chr1-4_0617_M8_GNG_G4 -> PAS_chr1-4_0617_M8_GNG_G4_mature | Golgi | - | - | -
PAS chr1-4 0617 M8 GLNG Golgi N linked glycosylation II sec Mnn2pB complex | 0.2 GDP-D-mannose + PAS_chr1-4_0617_M8_GNG_G3 -> 0.2 GDP + PAS_chr1-4_0617_M8_GNG_G4 | Golgi | - | - | -
PAS chr1-4 0617 M8 GLNG Golgi N linked glycosylation II sec Mnn2pC complex | 0.2 GDP-D-mannose + PAS_chr1-4_0617_M8_GNG_G3 -> 0.2 GDP + PAS_chr1-4_0617_M8_GNG_G4 | Golgi | - | - | -
PAS_chr1-4_0619_degradation_misfolding_c | PAS_chr1-4_0619_misfolding -> PAS_chr1-4_0619_subunit | cytoplasm | - | - | -
r_PAS_chr1-4_0619_subunit_degradation | 1972 H2O + 1972 ATP + PAS_chr1-4_0619_subunit -> 1972 H+ + 1972 Phosphate + 54 L-Glutamine + 75 L-Glutamate + 1972 ADP + 32 L-Methionine + 146 L-Serine + 92 L-Alanine + 60 L-Aspartate + 90 Glycine + 73 L-Asparagine + 59 L-Arginine + 22 L-Tryptophan + 81 L-Phenylalanine + 89 L-Lysine + 50 L-Tyrosine + 95 L-Threonine + 19 L-Cysteine + 174 L-Leucine + 23 L-Histidine + 108 L-Valine + 50 L-Proline + 126 L-Isoleucine | cytoplasm | - | - | -
PAS chr1-4 0619 M8 GLNG Golgi N linked glycosylation I sec Och1p complex | 2 GDP-D-mannose + PAS_chr1-4_0619_M8 -> 2 GDP + PAS_chr1-4_0619_M8_GNG_G1 | Golgi | - | - | -
PAS chr1-4 0619 M8 GLNG Golgi N linked glycosylation II sec MPOLI complex | 3.6 GDP-D-mannose + PAS_chr1-4_0619_M8_GNG_G1 -> 3.6 GDP + PAS_chr1-4_0619_M8_GNG_G2 | Golgi | - | - | -
PAS chr1-4 0619 M8 GLNG Golgi N linked glycosylation III sec MPoLII complex | 12 GDP-D-mannose + PAS_chr1-4_0619_M8_GNG_G2 -> 12 GDP + PAS_chr1-4_0619_M8_GNG_G3 | Golgi | - | - | -
PAS chr1-4 0619 M8 GLNG Golgi N linked glycosylation II sec Mnn2pA complex | 0.4 GDP-D-mannose + PAS_chr1-4_0619_M8_GNG_G3 -> 0.4 GDP + PAS_chr1-4_0619_M8_GNG_G4 | Golgi | - | - | -
PAS_chr1-4_0619_M8_GNG_G4 Mature | PAS_chr1-4_0619_M8_GNG_G4 -> PAS_chr1-4_0619_M8_GNG_G4_mature | Golgi | - | - | -
PAS chr1-4 0619 M8 GLNG Golgi N linked glycosylation II sec Mnn2pB complex | 0.4 GDP-D-mannose + PAS_chr1-4_0619_M8_GNG_G3 -> 0.4 GDP + PAS_chr1-4_0619_M8_GNG_G4 | Golgi | - | - | -
PAS chr1-4 0619 M8 GLNG Golgi N linked glycosylation II sec Mnn2pC complex | 0.4 GDP-D-mannose + PAS_chr1-4_0619_M8_GNG_G3 -> 0.4 GDP + PAS_chr1-4_0619_M8_GNG_G4 | Golgi | - | - | -
PAS_chr1-4_0632 folding into m | PAS_chr1-4_0632_peptide -> PAS_chr1-4_0632_folding | mitochondrion | - | - | -
PAS_chr1-4_0632 Misfolding | PAS_chr1-4_0632_folding -> PAS_chr1-4_0632_misfolding | mitochondrion | - | - | -
PAS_chr1-4_0632 Misfolding | PAS_chr1-4_0632_misfolding -> PAS_chr1-4_0632_subunit | mitochondrion | - | - | -
PAS_chr1-4_0645 folding into n | PAS_chr1-4_0645_peptide -> PAS_chr1-4_0645_folding | nucleus | - | - | -
PAS_chr1-4_0645 Misfolding | PAS_chr1-4_0645_folding -> PAS_chr1-4_0645_misfolding | nucleus | - | - | -
PAS_chr1-4_0645 Misfolding | PAS_chr1-4_0645_misfolding -> PAS_chr1-4_0645_subunit | nucleus | - | - | -
PAS_chr1-4_0663 folding into p | PAS_chr1-4_0663_peptide -> PAS_chr1-4_0663_folding | peroxisome | - | - | -
PAS_chr1-4_0663 Misfolding | PAS_chr1-4_0663_folding -> PAS_chr1-4_0663_misfolding | peroxisome | - | - | -
PAS_chr1-4_0663 Misfolding | PAS_chr1-4_0663_misfolding -> PAS_chr1-4_0663_subunit | peroxisome | - | - | -
PAS chr1-4 0673 ERAD misfold sec Kar2p complex | 7 ATP + 7 H2O + PAS_chr1-4_0673 -> 7 ADP + 7 Phosphate + 7 H+ + PAS_chr1-4_0673_misf | endoplasmic reticulum | - | - | -
PAS_chr1-4_0673_ERAD2B | PAS_chr1-4_0673_misf -> PAS_chr1-4_0673_misf_G1 | endoplasmic reticulum | - | - | -
PAS_chr1-4_0673_ER no real function3 | PAS_chr1-4_0673_misf_G1 -> PAS_chr1-4_0673_misf_G2 | endoplasmic reticulum | - | - | -
PAS_chr1-4_0673_ER no real function4 | PAS_chr1-4_0673_misf_G2 -> PAS_chr1-4_0673_misf_G3 | endoplasmic reticulum | - | - | -
PAS chr1-4 0673 GPImisfoldII | PAS_chr1-4_0673_misf_G3 -> PAS_chr1-4_0673_misf_G4 | endoplasmic reticulum | - | - | -
PAS chr1-4 0673 sec Ubc6p Ubc7p Hrd1p Hrd3p Der1p complex | PAS_chr1-4_0673_misf_G4 -> PAS_chr1-4_0673_misf_G5 | endoplasmic reticulum | - | - | -
PAS_chr1-4_0673_ERADM2_sec_Ubc6p_Ubc7p_Doa10p_complex | PAS_chr1-4_0673_misf_G4 -> PAS_chr1-4_0673_misf_G5 | endoplasmic reticulum | - | - | -
PAS_chr1-4_0673_cycle_accumulation | PAS_chr1-4_0673_misf -> PAS_chr1-4_0673_misf2 | endoplasmic reticulum | - | - | -
PAS chr1-4 0673 cycle accumulation sec acc kar2p complex | 70 ATP + 70 H2O + PAS_chr1-4_0673_misf2 -> 70 ADP + 70 Phosphate + 70 H+ + PAS_chr1-4_0673_misfolding_acc | endoplasmic reticulum | - | - | -
PAS chr1-4 0673 ERAD sec Dsk2p Rad23p Uba1p complex | PAS_chr1-4_0673_misf_G6 -> PAS_chr1-4_0673_misfolding | cytoplasm | - | - | -
PAS_chr1-4_0673_degradation_misfolding_c | PAS_chr1-4_0673_misfolding -> PAS_chr1-4_0673_subunit | cytoplasm | - | - | -
r_PAS_chr1-4_0673_subunit_degradation | 315 H2O + 315 ATP + PAS_chr1-4_0673_subunit -> 315 H+ + 315 Phosphate + 5 L-Glutamine + 8 L-Glutamate + 315 ADP + 4 L-Methionine + 21 L-Serine + 14 L-Alanine + 6 L-Aspartate + 12 Glycine + 8 L-Asparagine + 6 L-Arginine + 7 L-Tryptophan + 19 L-Phenylalanine + 12 L-Lysine + 14 L-Tyrosine + 10 L-Threonine + 4 L-Cysteine + 32 L-Leucine + 7 L-Histidine + 20 L-Valine + 8 L-Proline + 27 L-Isoleucine | cytoplasm | - | - | -
PAS_chr1-4_0673_COPII_TransM_ERGL1B_sec_Sec12p_Sar1p_Sec23p_Sec24p_Bet1p_Bos1p_complex Pre budding complex forming for soluble proteins | H2O + GTP + PAS_chr1-4_0673 -> Phosphate + H+ + GDP + PAS_chr1-4_0673_COP_coated | endoplasmic reticulum | - | - | -
PAS_chr1-4_0673_COPII_TransM_ERGL1B_sec_Sec12p_Sar1p_Shl23p_Lst1p_Bet1p_Bos1p_complex Pre budding complex forming for soluble proteins | H2O + GTP + PAS_chr1-4_0673 -> Phosphate + H+ + GDP + PAS_chr1-4_0673_COP_coated | endoplasmic reticulum | - | - | -
PAS_chr1-4_0673 Mature | PAS_chr1-4_0673 -> PAS_chr1-4_0673_mature | Golgi | - | - | -
PAS_chr1-4_0675 folding into m | PAS_chr1-4_0675_peptide -> PAS_chr1-4_0675_folding | mitochondrion | - | - | -
PAS_chr1-4_0675 Misfolding | PAS_chr1-4_0675_folding -> PAS_chr1-4_0675_misfolding | mitochondrion | - | - | -
PAS_chr1-4_0675 Misfolding | PAS_chr1-4_0675_misfolding -> PAS_chr1-4_0675_subunit | mitochondrion | - | - | -
PAS_chr1-4_0685_degradation_misfolding_c | PAS_chr1-4_0685_misfolding -> PAS_chr1-4_0685_subunit | cytoplasm | - | - | -
r_PAS_chr1-4_0685_subunit_degradation | 937 H2O + 937 ATP + PAS_chr1-4_0685_subunit -> 937 H+ + 937 Phosphate + 10 L-Glutamine + 26 L-Glutamate + 937 ADP + 21 L-Methionine + 54 L-Serine + 53 L-Alanine + 32 L-Aspartate + 51 Glycine + 26 L-Asparagine + 29 L-Arginine + 19 L-Tryptophan + 54 L-Phenylalanine + 34 L-Lysine + 36 L-Tyrosine + 41 L-Threonine + 5 L-Cysteine + 76 L-Leucine + 11 L-Histidine + 61 L-Valine + 23 L-Proline + 60 L-Isoleucine | cytoplasm | - | - | -
PAS chr1-4 0685 M8 GLNG Golgi N linked glycosylation I sec Och1p complex | GDP-D-mannose + PAS_chr1-4_0685_M8 -> GDP + PAS_chr1-4_0685_M8_GNG_G1 | Golgi | - | - | -
PAS chr1-4 0685 M8 GLNG Golgi N linked glycosylation II sec MPOLI complex | 1.8 GDP-D-mannose + PAS_chr1-4_0685_M8_GNG_G1 -> 1.8 GDP + PAS_chr1-4_0685_M8_GNG_G2 | Golgi | - | - | -
PAS chr1-4 0685 M8 GLNG Golgi N linked glycosylation III sec MPoLII complex | 6 GDP-D-mannose + PAS_chr1-4_0685_M8_GNG_G2 -> 6 GDP + PAS_chr1-4_0685_M8_GNG_G3 | Golgi | - | - | -
PAS chr1-4 0685 M8 GLNG Golgi N linked glycosylation II sec Mnn2pA complex | 0.2 GDP-D-mannose + PAS_chr1-4_0685_M8_GNG_G3 -> 0.2 GDP + PAS_chr1-4_0685_M8_GNG_G4 | Golgi | - | - | -
PAS_chr1-4_0685_M8_GNG_G4 Mature | PAS_chr1-4_0685_M8_GNG_G4 -> PAS_chr1-4_0685_M8_GNG_G4_mature | Golgi | - | - | -
PAS chr1-4 0685 M8 GLNG Golgi N linked glycosylation II sec Mnn2pB complex | 0.2 GDP-D-mannose + PAS_chr1-4_0685_M8_GNG_G3 -> 0.2 GDP + PAS_chr1-4_0685_M8_GNG_G4 | Golgi | - | - | -
PAS chr1-4 0685 M8 GLNG Golgi N linked glycosylation II sec Mnn2pC complex | 0.2 GDP-D-mannose + PAS_chr1-4_0685_M8_GNG_G3 -> 0.2 GDP + PAS_chr1-4_0685_M8_GNG_G4 | Golgi | - | - | -
PAS_chr1-4_0696_degradation_misfolding_c | PAS_chr1-4_0696_misfolding -> PAS_chr1-4_0696_subunit | cytoplasm | - | - | -
r_PAS_chr1-4_0696_subunit_degradation | 744 H2O + 744 ATP + PAS_chr1-4_0696_subunit -> 744 H+ + 744 Phosphate + 14 L-Glutamine + 59 L-Glutamate + 744 ADP + 12 L-Methionine + 37 L-Serine + 26 L-Alanine + 37 L-Aspartate + 31 Glycine + 28 L-Asparagine + 28 L-Arginine + 7 L-Tryptophan + 30 L-Phenylalanine + 56 L-Lysine + 20 L-Tyrosine + 27 L-Threonine + 9 L-Cysteine + 53 L-Leucine + 15 L-Histidine + 37 L-Valine + 25 L-Proline + 23 L-Isoleucine | cytoplasm | - | - | -
PAS chr1-4 0696 M8 GLNG Golgi N linked glycosylation I sec Och1p complex | GDP-D-mannose + PAS_chr1-4_0696_M8 -> GDP + PAS_chr1-4_0696_M8_GNG_G1 | Golgi | - | - | -
PAS chr1-4 0696 M8 GLNG Golgi N linked glycosylation II sec MPOLI complex | 1.8 GDP-D-mannose + PAS_chr1-4_0696_M8_GNG_G1 -> 1.8 GDP + PAS_chr1-4_0696_M8_GNG_G2 | Golgi | - | - | -
PAS chr1-4 0696 M8 GLNG Golgi N linked glycosylation III sec MPoLII complex | 6 GDP-D-mannose + PAS_chr1-4_0696_M8_GNG_G2 -> 6 GDP + PAS_chr1-4_0696_M8_GNG_G3 | Golgi | - | - | -
PAS chr1-4 0696 M8 GLNG Golgi N linked glycosylation II sec Mnn2pA complex | 0.2 GDP-D-mannose + PAS_chr1-4_0696_M8_GNG_G3 -> 0.2 GDP + PAS_chr1-4_0696_M8_GNG_G4 | Golgi | - | - | -
PAS_chr1-4_0696_M8_GNG_G4 Mature | PAS_chr1-4_0696_M8_GNG_G4 -> PAS_chr1-4_0696_M8_GNG_G4_mature | Golgi | - | - | -
PAS chr1-4 0696 M8 GLNG Golgi N linked glycosylation II sec Mnn2pB complex | 0.2 GDP-D-mannose + PAS_chr1-4_0696_M8_GNG_G3 -> 0.2 GDP + PAS_chr1-4_0696_M8_GNG_G4 | Golgi | - | - | -
PAS chr1-4 0696 M8 GLNG Golgi N linked glycosylation II sec Mnn2pC complex | 0.2 GDP-D-mannose + PAS_chr1-4_0696_M8_GNG_G3 -> 0.2 GDP + PAS_chr1-4_0696_M8_GNG_G4 | Golgi | - | - | -
PAS_chr1-4_0703 folding into n | PAS_chr1-4_0703_peptide -> PAS_chr1-4_0703_folding | nucleus | - | - | -
PAS_chr1-4_0703 Misfolding | PAS_chr1-4_0703_folding -> PAS_chr1-4_0703_misfolding | nucleus | - | - | -
PAS_chr1-4_0703 Misfolding | PAS_chr1-4_0703_misfolding -> PAS_chr1-4_0703_subunit | nucleus | - | - | -
PAS_chr2-1_0049_degradation_misfolding_c | PAS_chr2-1_0049_misfolding -> PAS_chr2-1_0049_subunit | cytoplasm | - | - | -
r_PAS_chr2-1_0049_subunit_degradation | 760 H2O + 760 ATP + PAS_chr2-1_0049_subunit -> 760 H+ + 760 Phosphate + 13 L-Glutamine + 24 L-Glutamate + 760 ADP + 13 L-Methionine + 55 L-Serine + 40 L-Alanine + 19 L-Aspartate + 38 Glycine + 22 L-Asparagine + 16 L-Arginine + 13 L-Tryptophan + 43 L-Phenylalanine + 30 L-Lysine + 31 L-Tyrosine + 31 L-Threonine + 14 L-Cysteine + 60 L-Leucine + 7 L-Histidine + 39 L-Valine + 26 L-Proline + 52 L-Isoleucine | cytoplasm | - | - | -
PAS chr2-1 0049 M8 GLNG Golgi N linked glycosylation I sec Och1p complex | GDP-D-mannose + PAS_chr2-1_0049_M8 -> GDP + PAS_chr2-1_0049_M8_GNG_G1 | Golgi | - | - | -
PAS chr2-1 0049 M8 GLNG Golgi N linked glycosylation II sec MPOLI complex | 1.8 GDP-D-mannose + PAS_chr2-1_0049_M8_GNG_G1 -> 1.8 GDP + PAS_chr2-1_0049_M8_GNG_G2 | Golgi | - | - | -
PAS chr2-1 0049 M8 GLNG Golgi N linked glycosylation III sec MPoLII complex | 6 GDP-D-mannose + PAS_chr2-1_0049_M8_GNG_G2 -> 6 GDP + PAS_chr2-1_0049_M8_GNG_G3 | Golgi | - | - | -
PAS chr2-1 0049 M8 GLNG Golgi N linked glycosylation II sec Mnn2pA complex | 0.2 GDP-D-mannose + PAS_chr2-1_0049_M8_GNG_G3 -> 0.2 GDP + PAS_chr2-1_0049_M8_GNG_G4 | Golgi | - | - | -
PAS_chr2-1_0049_M8_GNG_G4 Mature | PAS_chr2-1_0049_M8_GNG_G4 -> PAS_chr2-1_0049_M8_GNG_G4_mature | Golgi | - | - | -
PAS chr2-1 0049 M8 GLNG Golgi N linked glycosylation II sec Mnn2pB complex | 0.2 GDP-D-mannose + PAS_chr2-1_0049_M8_GNG_G3 -> 0.2 GDP + PAS_chr2-1_0049_M8_GNG_G4 | Golgi | - | - | -
PAS chr2-1 0049 M8 GLNG Golgi N linked glycosylation II sec Mnn2pC complex | 0.2 GDP-D-mannose + PAS_chr2-1_0049_M8_GNG_G3 -> 0.2 GDP + PAS_chr2-1_0049_M8_GNG_G4 | Golgi | - | - | -
PAS_chr2-1_0055_degradation_misfolding_c | PAS_chr2-1_0055_misfolding -> PAS_chr2-1_0055_subunit | cytoplasm | - | - | -
r_PAS_chr2-1_0055_subunit_degradation | 893 H2O + 893 ATP + PAS_chr2-1_0055_subunit -> 893 H+ + 893 Phosphate + 17 L-Glutamine + 30 L-Glutamate + 893 ADP + 23 L-Methionine + 62 L-Serine + 66 L-Alanine + 20 L-Aspartate + 54 Glycine + 22 L-Asparagine + 20 L-Arginine + 15 L-Tryptophan + 43 L-Phenylalanine + 22 L-Lysine + 24 L-Tyrosine + 53 L-Threonine + 10 L-Cysteine + 74 L-Leucine + 12 L-Histidine + 50 L-Valine + 22 L-Proline + 49 L-Isoleucine | cytoplasm | - | - | -
PAS chr2-1 0055 OG M1 GLOG Golgi O linked manosylation I sec KTR complex | 2 GDP-D-mannose + PAS_chr2-1_0055_OG_M1 -> 2 GDP + PAS_chr2-1_0055_OG_M1_GOG_G1 | Golgi | - | - | -
PAS_chr2-1_0055_OG_M1_GOG_G1 Mature | PAS_chr2-1_0055_OG_M1_GOG_G1 -> PAS_chr2-1_0055_OG_M1_GOG_G1_mature | Golgi | - | - | -
PAS_chr2-1_0057_degradation_misfolding_c | PAS_chr2-1_0057_misfolding -> PAS_chr2-1_0057_subunit | cytoplasm | - | - | -